Phospholipid Biosynthesis CL(12:0/16:1(9Z)/12:0/16:1(9Z)) (SMP0122070, PW123378)

Organism: Pseudomonas aeruginosa
Category: Metabolite Pathway / Metabolic
Propagated by homology from SMP0001788

Summary:
Phospholipids are membrane components in P. aeruginosa. All phospholipids contain sn-glycerol-3-phosphate esterified with fatty acids at the sn-1 and sn-2 positions. The reaction starts from a glycerone phosphate (dihydroxyacetone phosphate) produced in glycolysis. The glycerone phosphate is transformed into an sn-glycerol 3-phosphate (glycerol 3 phosphate) by NADPH-driven glycerol-3-phosphate dehydrogenase. sn-Glycerol 3-phosphate is transformed to a 1-acyl-sn-glycerol 3-phosphate (lysophosphatidic acid). This can be achieved by an sn-glycerol-3-phosphate acyltransferase that interacts either with a long-chain acyl-CoA or with an acyl-[acp]. The 1-acyl-sn-glycerol 3-phosphate is transformed into a 1,2-diacyl-sn-glycerol 3-phosphate (phosphatidic acid) through a 1-acylglycerol-3-phosphate O-acyltransferase. This compound is then converted into a CPD-diacylglycerol through a CTP phosphatidate cytididyltransferase. CPD-diacylglycerol can be transformed either into an L-1-phosphatidylserine or an L-1-phosphatidylglycerol-phosphate through a phosphatidylserine synthase or a phosphatidylglycerophosphate synthase, respectively. The L-1-phosphatidylserine transforms into L-1-phosphatidylethanolamine through a phosphatidylserine decarboxylase. On the other hand, L-1-phosphatidylglycerol-phosphate gets transformed into an L-1-phosphatidyl-glycerol through a phosphatidylglycerophosphatase. These 2 products combine to produce a cardiolipin and an ethanolamine. The L-1 phosphatidyl-glycerol can also interact with cardiolipin synthase resulting in a glycerol and a cardiolipin.

Steps:
1. Dihydroxyacetone phosphate + Hydrogen Ion + NADPH => NADP + Glycerol 3-phosphate; catalysed by glycerol-3-phosphate dehydrogenase (aerobic); EC 1.1.1.94
2. Lauroyl-CoA + Glycerol 3-phosphate => Coenzyme A + LPA(12:0/0:0); catalysed by Glycerol-3-phosphate acyltransferase (plsB)
3. Palmitoleyl-CoA + LPA(12:0/0:0) => Coenzyme A + PA(12:0/16:1(9Z))
4. PA(12:0/16:1(9Z)) + Cytidine triphosphate + Hydrogen Ion => CDP-DG(12:0/16:1(9Z)) + Pyrophosphate
5. CDP-DG(12:0/16:1(9Z)) + L-Serine => Cytidine monophosphate + Hydrogen Ion + PS(12:0/16:1(9Z))
6. Hydrogen Ion + PS(12:0/16:1(9Z)) => Carbon dioxide + PE(12:0/16:1(9Z)); catalysed by Phosphatidylserine decarboxylase proenzyme (psd)
7. CDP-DG(12:0/16:1(9Z)) + Glycerol 3-phosphate => Cytidine monophosphate + PGP(12:0/16:1(9Z)) + Hydrogen Ion; EC 2.7.8.5
8. PGP(12:0/16:1(9Z)) + Water => PG(12:0/16:1(9Z)) + Phosphate; catalysed by phosphatidylglycerophosphatase
9. 2 PG(12:0/16:1(9Z)) => Glycerol + CL(12:0/16:1(9Z)/12:0/16:1(9Z)); catalysed by cardiolipin synthase (clsA); EC 2.7.8.-
10. PE(12:0/16:1(9Z)) + PG(12:0/16:1(9Z)) => Ethanolamine + CL(12:0/16:1(9Z)/12:0/16:1(9Z))
11. acyl-[acp] + LPA(12:0/0:0) => a holo-[acyl-carrier protein] + PA(12:0/16:1(9Z)); EC 2.3.1.51
12. acyl-[acp] + Glycerol 3-phosphate => a holo-[acyl-carrier protein] + LPA(12:0/0:0); catalysed by Glycerol-3-phosphate acyltransferase (plsB); EC 2.3.1.15

Linked pathways:
Glycolysis and Pyruvate Dehydrogenase (SMP0000807) via Dihydroxyacetone phosphate

Proteins:
Cardiolipin synthase A (clsA, B7V5T6); acyl-[acp]; Phosphatidylserine decarboxylase proenzyme (psd, A6VD70); Glycerol-3-phosphate acyltransferase (plsB, B7V2U0)

Metabolites:
CDP-DG(12:0/16:1(9Z)); CL(12:0/16:1(9Z)/12:0/16:1(9Z)); Carbon dioxide; Coenzyme A; Cytidine monophosphate; Cytidine triphosphate; Dihydroxyacetone phosphate; Ethanolamine; Glycerol; Glycerol 3-phosphate; Hydrogen Ion; L-Serine; LPA(12:0/0:0); Lauroyl-CoA; NADP; NADPH; PA(12:0/16:1(9Z)); PE(12:0/16:1(9Z)); PG(12:0/16:1(9Z)); PGP(12:0/16:1(9Z)); PS(12:0/16:1(9Z)); Palmitoleyl-CoA; Phosphate; Pyrophosphate; Water; a holo-[acyl-carrier protein]

References:
PMID 17038190, PMID 28767643, PMID 8654980, PMID 10984043, PMID 19047519